One subsystem of 2015_12_10_model (marichards/methanococcus), a genome-scale metabolic model of an organism or community that the file does not name: 7 reactions and 11 genes.

reaction | equation | compartment | EC | gene rule | PMID
UMP:pyrophosphate phosphoribosyltransferase | Uracil + PRPP -> PPi + UMP | cytosol | 2.4.2.9 | mmp0680 | -
(S)-Dihydroorotate amidohydrolase | H2O + S-Dihydroorotate <-> H+ + N-Carbamoyl-L-aspartate | cytosol | 3.5.2.3 | mmp1009 | -
Carbon-dioxide:L-glutamine amido-ligase (ADP-forming, | H2O + 2 ATP + H2CO3 + L-Glutamine -> H+ + Phosphate + 2 ADP + L-Glutamate + Carbamoylphosphate | cytosol | 6.3.5.5 | mmp1589 and mmp1013 | -
Carbamoyl-phosphate:L-aspartate carbamoyltransferase | L-Aspartate + Carbamoylphosphate -> 2 H+ + Phosphate + N-Carbamoyl-L-aspartate | cytosol | 2.1.3.2 | mmp1104 or mmp1659 | -
(S)-Dihydroorotate:(acceptor) oxidoreductase | NAD + S-Dihydroorotate <-> H+ + NADH + Orotate | cytosol | 1.3.1.14, 1.3.99.11, 1.3.3.2 | mmp0439 and mmp0919 | -
Orotidine-5'-phosphate:pyrophosphate phosphoribosyltransferase | PRPP + Orotate -> PPi + Orotidylic acid | cytosol | 2.4.2.10 | mmp0079 or mmp1492 | -
Orotidine-5'-phosphate carboxy-lyase | H+ + Orotidylic acid -> CO2 + UMP | cytosol | 4.1.1.23 | mmp0602 | -

Subsystem: De Novo Pyrimidine Synthesis